AGORA2 Escherichia fergusonii B253: Biotin metabolism
Organism: Escherichia fergusonii B253
17 reactions and 9 genes.

reaction | equation | compartment | EC | gene rule | PMID
AOXSr: 8-amino-7-oxononanoate synthase | L-alanine + H+ + Pimeloyl-CoA <-> 8-Amino-7-oxononanoate + CO2 + CoA | cytosol | 2.3.1.47 | - | -
AMAOTr: adenosylmethionine-8-amino-7-oxononanoate transaminase | 8-Amino-7-oxononanoate + S-Adenosyl-L-methionine <-> S-Adenosyl-4-methylthio-2-oxobutanoate + 7,8-Diaminononanoate | cytosol | 2.6.1.62 | 550694.3.922.peg | -
DBTS: dethiobiotin synthase | ATP + CO2 + 7,8-Diaminononanoate -> ADP + Dethiobiotin + 3 H+ + phosphate | cytosol | 6.3.3.3 | 550694.3.1856.peg or 550694.3.926.peg | -
BTS4: Biotin synthase | S-Adenosyl-L-methionine + Dethiobiotin + Sulfur -> Biotin + 5-Deoxyadenosine + H+ + L-methionine | cytosol | 2.8.1.6 | 550694.3.923.peg | -
BSORx: Biotin sulfoxide reductase | d-biotin d-sulfoxide + H+ + NADH -> Biotin + H2O + NAD+ | cytosol | 1.-.-.- | ERIG_RS04180 | -
BSORy: Biotin sulfoxide reductase | d-biotin d-sulfoxide + H+ + NADPH -> Biotin + H2O + NADP+ | cytosol | 1.-.-.- | ERIG_RS04180 | -
BTNCLi: biotin-carboxyl-carrier-protein:carbon-dioxide ligase (ADP-forming) | Holocarboxylase (biotin covalent bound to Lys residue of apoC) + ATP + Bicarbonate -> ADP + Carboxybiotin-carboxyl-carrier protein + H+ + phosphate | cytosol | - | ERIG_RS00250 and unknown gene and ERIG_RS21990 and ERIG_RS21985 | -
MALCOAMT: Malonyl-CoA methyltransferase BioC | S-Adenosyl-L-methionine + Malonyl-CoA -> S-Adenosyl-L-homocysteine + Malonyl-CoA methyl ester | cytosol | 2.1.1.197 | - | -
MALCOACD: Malonyl-CoA condensation catalyzed by FabH | H+ + Malonyl-[acyl-carrier protein] + Malonyl-CoA methyl ester -> 3-ketoglutaryl-ACP methyl ester + CO2 + CoA | cytosol | - | - | -
3OAACPR1: 3-ketoacyl-ACP-reductase (FabG) | 3-ketoglutaryl-ACP methyl ester + H+ + NADPH -> 3-hydroxyglutaryl-ACP methyl ester + NADP+ | cytosol | - | - | -
3HACPR1: 3-hydroxyacyl-ACP-dehydratase (FabZ) | 3-hydroxyglutaryl-ACP methyl ester -> Enoylglutaryl-ACP methyl ester + H2O | cytosol | - | - | -
EACPR1: Enoyl-ACP-reductase (FabI) | Enoylglutaryl-ACP methyl ester + H+ + NADPH -> Glutaryl-ACP methyl ester + NADP+ | cytosol | - | - | -
GACPCD: Glutaryl-ACP condensation catalyzed by FabB or FabF | Glutaryl-ACP methyl ester + H+ + Malonyl-[acyl-carrier protein] -> 3-ketopimeloyl-ACP methyl ester + acyl carrier protein + CO2 | cytosol | - | - | -
3OAACPR2: 3-ketoacyl-ACP-reductase (FabG) | 3-ketopimeloyl-ACP methyl ester + H+ + NADPH -> 3-hydroxypimeloyl-ACP methyl ester + NADP+ | cytosol | - | - | -
3HACPR2: 3-hydroxyacyl-ACP-dehydratase (FabZ) | 3-hydroxypimeloyl-ACP methyl ester -> Enoylpimeloyl-ACP methyl ester + H2O | cytosol | - | - | -
EACPR2: Enoyl-ACP-reductase (FabI) | Enoylpimeloyl-ACP methyl ester + H+ + NADPH -> NADP+ + Pimeloyl-ACP methyl ester | cytosol | - | - | -
PMACPME: Cleavage of ester from pimeloyl-ACP methyl ester (BioH) | H2O + Pimeloyl-ACP methyl ester -> H+ + methanol + Pimeloyl-ACP | cytosol | 3.1.1.85 | 550694.3.3590_4.peg | -

Genes: 550694.3.922.peg, ERIG_RS04180, ERIG_RS00250, ERIG_RS21990, ERIG_RS21985, 550694.3.923.peg, 550694.3.1856.peg, 550694.3.926.peg, 550694.3.3590_4.peg